Cardiolipin Biosynthesis CL(12:0/19:0/i-22:0/a-25:0) (SMP0191459)

Organism: Homo sapiens
Category: Metabolite Pathway / Metabolic

Summary:
Cardiolipin (CL) is an important component of the inner mitochondrial membrane where it constitutes about 20% of the total lipid composition. It is essential for the optimal function of numerous enzymes that are involved in mitochondrial energy metabolism (Wikipedia). Cardiolipin biosynthesis occurs mainly in the mitochondria, but there also exists an alternative synthesis route for CDP-diacylglycerol that takes place in the endoplasmic reticulum. This second route may supplement this pathway. All membrane-localized enzymes are coloured dark green in the image. First, dihydroxyacetone phosphate (or glycerone phosphate) from glycolysis is used by the cytosolic enzyme glycerol-3-phosphate dehydrogenase [NAD(+)] to synthesize sn-glycerol 3-phosphate. Second, the mitochondrial outer membrane enzyme glycerol-3-phosphate acyltransferase esterifies an acyl-group to the sn-1 position of sn-glycerol 3-phosphate to form 1-acyl-sn-glycerol 3-phosphate (lysophosphatidic acid or LPA). Third, the enzyme 1-acyl-sn-glycerol-3-phosphate acyltransferase converts LPA into phosphatidic acid (PA or 1,2-diacyl-sn-glycerol 3-phosphate) by esterifying an acyl-group to the sn-2 position of the glycerol backbone. PA is then transferred to the inner mitochondrial membrane to continue cardiolipin synthesis. Fourth, magnesium-dependent phosphatidate cytidylyltransferase catalyzes the conversion of PA into CDP-diacylglycerol. Fifth, CDP-diacylglycerol--glycerol-3-phosphate 3-phosphatidyltransferase synthesizes phosphatidylglycerophosphate (PGP). Sixth, phosphatidylglycerophosphatase and protein-tyrosine phosphatase dephosphorylates PGP to form phosphatidylglycerol (PG). Last, cardiolipin synthase catalyzes the synthesis of cardiolipin by transferring a phosphatidyl group from a second CDP-diacylglycerol to PG. It requires a divalent metal cation cofactor.

Reactions among these elements:
1. Dihydroxyacetone phosphate + NADH => Glycerol 3-phosphate + NAD; enzyme: Glycerol-3-phosphate dehydrogenase [NAD(+)], cytoplasmic (GPD1)
2. Lauroyl-CoA + Glycerol 3-phosphate => Coenzyme A + LysoPA(12:0/0:0); enzyme: Glycerol-3-phosphate acyltransferase (GPAM), glycerol-3-phosphate acyltransferase

Proteins:
Glycerol-3-phosphate dehydrogenase [NAD(+)], cytoplasmic (GPD1, P21695); 1-Acyl-sn-glycerol-3-phosphate acyltransferase epsilon (AGPAT5, Q9NUQ2); Phosphatidate cytidylyltransferase 2 (CDS2, O95674); CDP-diacylglycerol--glycerol-3-phosphate 3-phosphatidyltransferase, mitochondrial (PGS1, Q32NB8); Phosphatidylglycerophosphatase and protein-tyrosine phosphatase 1 (PTPMT1, Q8WUK0); Cardiolipin synthase (CRLS1, Q9UJA2); Glycerol-3-phosphate acyltransferase

Genes in the diagram:
GPAM

Metabolites:
CDP-DG(i-22:0/a-25:0); Coenzyme A; Cytidine monophosphate; Cytidine triphosphate; Dihydroxyacetone phosphate; Glycerol 3-phosphate; Hydrogen Ion; Lauroyl-CoA; LysoPA(12:0/0:0); NAD; NADH; Nonadecanoyl-CoA; PG(16:0/16:0); Phosphate; Pyrophosphate; Water

References:
PMID 16678169, PMID 21173190, PMID 22409430, PMID 16460752, PMID 24549054, PMID 7772607, PMID 14702039, PMID 17974005